iPiccel952 (pnnl/p_celeri_GEM): Fatty acid metabolism (part 4 of 7)
Organism: an organism or community that the file does not name
1700 reactions and 59 genes.

- docosac + 2 Reduced ferredoxin + 2 H+ + O2 → ac2213Z + 2 Oxidized ferredoxin + 2 H2O in the chloroplast. DESATAC2213Z[h], no gene assigned.
- ac2213Z + 2 Reduced ferredoxin + 2 H+ + O2 → ac2223Z6Z + 2 Oxidized ferredoxin + 2 H2O in the chloroplast. DESATAC2223Z6Z[h], no gene assigned.
- ac2223Z6Z + 2 Reduced ferredoxin + 2 H+ + O2 → ac2233Z6Z9Z + 2 Oxidized ferredoxin + 2 H2O in the chloroplast. DESATAC2233Z6Z9Z[h], no gene assigned.
- ac2233Z6Z9Z + 2 Reduced ferredoxin + 2 H+ + O2 → ac2243Z6Z9Z12Z + 2 Oxidized ferredoxin + 2 H2O in the chloroplast. DESATAC2243Z6Z9Z12Z[h], no gene assigned.
- ac2243Z6Z9Z12Z + 2 Reduced ferredoxin + 2 H+ + O2 → ac2253Z6Z9Z12Z15Z + 2 Oxidized ferredoxin + 2 H2O in the chloroplast. DESATAC2253Z6Z9Z12Z15Z[h], no gene assigned.
- ac2253Z6Z9Z12Z15Z + 2 Reduced ferredoxin + 2 H+ + O2 → ac2263Z6Z9Z12Z15Z18Z + 2 Oxidized ferredoxin + 2 H2O in the chloroplast. DESATAC2263Z6Z9Z12Z15Z18Z[h], no gene assigned.
- ac2263Z6Z9Z12Z15Z18Z + ATP + CoA → acoa2263Z6Z9Z12Z15Z18Z + AMP + Diphosphate in the chloroplast. AC2263Z6Z9Z12Z15Z18Z_OXIDATION, no gene assigned.
- 12dgr1901123Z6Z + acoa2263Z6Z9Z12Z15Z18Z → CoA + Triacylglycerol (19:0/11:2(3Z6Z)/22:6(3Z6Z9Z12Z15Z18Z) in the chloroplast. TG1901123Z6Z2263Z6Z9Z12Z15Z18Z, no gene assigned.
- ac2243Z6Z9Z12Z + 2 Reduced ferredoxin + 2 H+ + O2 → ac2256Z9Z12Z15Z18Z + 2 Oxidized ferredoxin + 2 H2O in the chloroplast. DESATAC2256Z9Z12Z15Z18Z[h], no gene assigned.
- ac2256Z9Z12Z15Z18Z + ATP + CoA → acoa2256Z9Z12Z15Z18Z + AMP + Diphosphate in the chloroplast. AC2256Z9Z12Z15Z18Z_OXIDATION, no gene assigned.
- 1butag3p + acoa2256Z9Z12Z15Z18Z + 2 H+ → 12dgr402256Z9Z12Z15Z18Zg3p + CoA in the chloroplast. 12DGR402256Z9Z12Z15Z18ZG3P_ACYLTRANSFERASE1, no gene assigned.
- 12dgr402256Z9Z12Z15Z18Zg3p + H2O → 12dgr402256Z9Z12Z15Z18Z + Phosphate in the chloroplast. 12DGR402256Z9Z12Z15Z18Z_PHOSPHATIDATEPHOSPHATASE1, no gene assigned.
- 12dgr402256Z9Z12Z15Z18Z + acoa2419Z → CoA + Triacylglycerol (4:0/22:56Z9Z12Z15Z18Z/24:19Z) in the chloroplast. TG402256Z9Z12Z15Z18Z2419Z, no gene assigned.
- acoa2256Z9Z12Z15Z18Z + Glycerol 3-phosphate → 1docosapenta(6Z9Z12Z15Z18Z)g3p + CoA in the chloroplast. 1DOCOSAPENTA(6Z9Z12Z15Z18Z)G3P_ACYLTRANSFERASE1, no gene assigned.
- 1docosapenta(6Z9Z12Z15Z18Z)g3p + acoa1123Z6Z → 12dgr2256Z9Z12Z15Z18Z1123Z6Zg3p + CoA in the chloroplast. 12DGR2256Z9Z12Z15Z18Z1123Z6ZG3P_ACYLTRANSFERASE1, no gene assigned.
- 12dgr2256Z9Z12Z15Z18Z1123Z6Zg3p + H2O → 12dgr2256Z9Z12Z15Z18Z1123Z6Z + Phosphate in the chloroplast. 12DGR2256Z9Z12Z15Z18Z1123Z6Z_PHOSPHATIDATEPHOSPHATASE1, no gene assigned.
- 12dgr2256Z9Z12Z15Z18Z1123Z6Z + acoa2119Z + 4 H+ → CoA + Triacylglycerol (22:5(6Z9Z12Z15Z18Z)/11:2(3Z6Z)/21:1(9Z)) in the chloroplast. TG2256Z9Z12Z15Z18Z1123Z6Z2119Z, no gene assigned.
- 1pentadecag3p + acoa2256Z9Z12Z15Z18Z → 12dgr1502256Z9Z12Z15Z18Zg3p + CoA in the chloroplast. 12DGR1502256Z9Z12Z15Z18ZG3P_ACYLTRANSFERASE1, no gene assigned.
- 12dgr1502256Z9Z12Z15Z18Zg3p + H2O → 12dgr1502256Z9Z12Z15Z18Z + Phosphate in the chloroplast. 12dgr1502256Z9Z12Z15Z18Z_PHOSPHATIDATEPHOSPHATASE1, no gene assigned.
- 12dgr1502256Z9Z12Z15Z18Z + cdpea → CMP + pe1502256Z9Z12Z15Z18Z in the chloroplast. ETHAPT1502256Z9Z12Z15Z18Zh, no gene assigned.
- 1heptdecag3p + acoa2256Z9Z12Z15Z18Z → 12dgr1702256Z9Z12Z15Z18Zg3p + CoA in the chloroplast. 12DGR1702256Z9Z12Z15Z18ZG3P_ACYLTRANSFERASE1, no gene assigned.
- 12dgr1702256Z9Z12Z15Z18Zg3p + H2O → 12dgr1702256Z9Z12Z15Z18Z + Phosphate in the chloroplast. 12dgr1702256Z9Z12Z15Z18Z_PHOSPHATIDATEPHOSPHATASE1, no gene assigned.
- 12dgr1702256Z9Z12Z15Z18Z + cdpea → CMP + pe1702256Z9Z12Z15Z18Z in the chloroplast. ETHAPT1702256Z9Z12Z15Z18Zh, no gene assigned.
- 12dgr160160 + acoa2256Z9Z12Z15Z18Z + 10 H+ → CoA + Triacylglycerol (16:0/16:0/22:5(6Z,9Z,12Z,15Z,18Z)) in the chloroplast. TG1601602256Z9Z12Z15Z18Z, no gene assigned.
- docosac + 2 Reduced ferredoxin + 2 H+ + O2 → ac2216Z + 2 Oxidized ferredoxin + 2 H2O in the chloroplast. DESATAC2216Z[h], no gene assigned.
- ac2216Z + 2 Reduced ferredoxin + 2 H+ + O2 → ac2226Z9Z + 2 Oxidized ferredoxin + 2 H2O in the chloroplast. DESATAC2226Z9Z[h], no gene assigned.
- ac2226Z9Z + ATP + CoA → acoa2226Z9Z + AMP + Diphosphate in the chloroplast. AC2226Z9Z_OXIDATION, no gene assigned.
- acoa2226Z9Z [chloroplast] ⇌ acoa2226Z9Z [cytosol]. ACOA2226Z9Z_TrC, no gene assigned.
- acoa2226Z9Z + Glycerol 3-phosphate → 1docosadi(6Z9Z)g3p + CoA in the cytosol. 1DOCOSADI(6Z9Z)G3P_ACYLTRANSFERASE, no gene assigned.
- 1docosadi(6Z9Z)g3p + acoa1433Z6Z9Z → 12dgr2226Z9Z1433Z6Z9Zg3p + CoA in the cytosol. 12DGR2226Z9Z1433Z6Z9ZG3P_ACYLTRANSFERASE, no gene assigned.
- 12dgr2226Z9Z1433Z6Z9Zg3p + H2O → 12dgr2226Z9Z1433Z6Z9Z + Phosphate in the cytosol. 12DGR2226Z9Z1433Z6Z9ZG3P_PHOSPHATIDATEPHOSPHATASE, no gene assigned.
- 12dgr2226Z9Z1433Z6Z9Z + cdpchol → CMP + pchol2226Z9Z1433Z6Z9Z in the cytosol. PCHOL2226Z9Z1433Z6Z9Z_SYN, no gene assigned.
- ac2226Z9Z [cytosol] ⇌ ac2226Z9Z [chloroplast]. AC2226Z9Z_TrH, no gene assigned.
- ac2226Z9Z + 2 Reduced ferredoxin + 2 H+ + O2 → ac2236Z9Z12Z + 2 Oxidized ferredoxin + 2 H2O in the chloroplast. DESATAC2236Z9Z12Z[h], no gene assigned.
- ac2236Z9Z12Z + ATP + CoA → acoa2236Z9Z12Z + AMP + Diphosphate in the chloroplast. AC2236Z9Z12Z_OXIDATION, no gene assigned.
- acoa2236Z9Z12Z + Glycerol 3-phosphate → 1docosatri(6Z9Z12Z)g3p + CoA in the chloroplast. 1DOCOSATRI(6Z9Z12Z)G3P_ACYLTRANSFERASE1, no gene assigned.
- 1docosatri(6Z9Z12Z)g3p + acoa1123Z6Z → 12dgr2236Z9Z12Z1123Z6Zg3p + CoA in the chloroplast. 12DGR2236Z9Z12Z1123Z6ZG3P_ACYLTRANSFERASE1, no gene assigned.
- 12dgr2236Z9Z12Z1123Z6Zg3p + H2O → 12dgr2236Z9Z12Z1123Z6Z + Phosphate in the chloroplast. 12DGR2236Z9Z12Z1123Z6Z_PHOSPHATIDATEPHOSPHATASE1, no gene assigned.
- 12dgr2236Z9Z12Z1123Z6Z + acoa2119Z → CoA + Triacylglycerol (22:3(6Z9Z12Z)/11:2(3Z6Z)/21:1(9Z)) in the chloroplast. TG2236Z9Z12Z1123Z6Z2119Z, no gene assigned.
- ac2236Z9Z12Z + 2 Reduced ferredoxin + 2 H+ + O2 → ac2246Z9Z12Z15Z + 2 Oxidized ferredoxin + 2 H2O in the chloroplast. DESATAC2246Z9Z12Z15Z[h], no gene assigned.
- ac2246Z9Z12Z15Z + ATP + CoA → acoa2246Z9Z12Z15Z + AMP + Diphosphate in the chloroplast. AC2246Z9Z12Z15Z_OXIDATION1, no gene assigned.
- 1hdece(9Z)g3p + acoa2246Z9Z12Z15Z → CoA + pa1619Z2246Z9Z12Z15Z in the chloroplast. AGPAT1619Z2246Z9Z12Z15Z[h], no gene assigned.
- CTP + pa1619Z2246Z9Z12Z15Z → cdp12dgr1619Z2246Z9Z12Z15Z + Diphosphate in the chloroplast. CDPDAGS1619Z2246Z9Z12Z15Z, no gene assigned.
- cdp12dgr1619Z2246Z9Z12Z15Z + myo-Inositol → CMP + pail1619Z2246Z9Z12Z15Z in the chloroplast. CDIPT1619Z2246Z9Z12Z15Zh, no gene assigned.
- 12dgr1801433Z6Z9Z + acoa2246Z9Z12Z15Z → CoA + Triacylglycerol (18:0/14:3(3Z6Z9Z)/22:4(6Z9Z12Z15Z)) in the chloroplast. TG1801433Z6Z9Z2246Z9Z12Z15Z, no gene assigned.
- docosac + 2 Reduced ferredoxin + 2 H+ + O2 → ac2219Z + 2 Oxidized ferredoxin + 2 H2O in the chloroplast. DESATAC2219Z[h], no gene assigned.
- ac2219Z + ATP + CoA → acoa2219Z + AMP + Diphosphate in the chloroplast. AC2219Z_OXIDATION, no gene assigned.
- 1butag3p + acoa2219Z + 2 H+ → 12dgr402219Zg3p + CoA in the chloroplast. 12DGR402219ZG3P_ACYLTRANSFERASE1, no gene assigned.
- 12dgr402219Zg3p + H2O → 12dgr402219Z + Phosphate in the chloroplast. 12DGR402219Z_PHOSPHATIDATEPHOSPHATASE1, no gene assigned.
- 12dgr402219Z + acoa2319Z → CoA + Triacylglycerol (4:0/22:19Z/23:19Z) in the chloroplast. TG402219Z2319Z, no gene assigned.
- acoa2219Z + Glycerol 3-phosphate → 1docos(9Z)g3p + CoA in the chloroplast. 1DOCOS(9Z)G3P_ACYLTRANSFERASE1, no gene assigned.
- acoa2219Z [chloroplast] ⇌ acoa2219Z(2O) [endoplasmic reticulum]. acoa2219Z(2O)_TR, no gene assigned.
- acoa2219Z(2O) + Sphinganine → CoA + dhcrm2219Z1819Z(2O) + H+ in the endoplasmic reticulum. DHCER2219Z_1819Z2O, no gene assigned.
- dhcrm2219Z1819Z(2O) + 2 H+ + NADPH + O2 → crm2219Z1819Z(2O) + 2 H2O + NADP+ in the endoplasmic reticulum. CER2219Z_1819Z2O_SYN, no gene assigned.
- crm2219Z1819Z(2O) [endoplasmic reticulum] ⇌ crm2219Z1819Z(2O) [Golgi apparatus]. CRM2219Z1819Z(2O)_Tr, no gene assigned.
- crm2219Z1819Z(2O) + UDP-glucose → glucrm2219Z1819Z(2O) + UDP in the endoplasmic reticulum. GLUCRM2219Z_1819Z2O, no gene assigned.
- glucrm2219Z1819Z(2O) + H2O ⇌ crm2219Z1819Z(2O) + glc-A in the endoplasmic reticulum. GLUCRM2219Z_1819Z2OCEREBROSIDASE, no gene assigned.
- alpha-D-glucose [cytosol] ⇌ glc-A [endoplasmic reticulum]. glc-A_Transport, no gene assigned.
- glucrm160160 + H2O ⇌ crm160160 + glc-A in the endoplasmic reticulum. GLUCRM160_160CEREBROSIDASE, no gene assigned.
- crm160160 + UDP-glucose → glucrm160160 + UDP in the endoplasmic reticulum. GLUCRM160_160, no gene assigned.
- glucrm160180 + H2O ⇌ crm160180 + glc-A in the endoplasmic reticulum. GLUCRM160_180CEREBROSIDASE, no gene assigned.
- crm160180 + UDP-glucose → glucrm160180 + UDP in the endoplasmic reticulum. GLUCRM160_180, no gene assigned.
- glucrm170250(O) + H2O ⇌ crm170250(O) + glc-A in the endoplasmic reticulum. GLUCRM170_250OCEREBROSIDASE, no gene assigned.
- crm170250(O) [endoplasmic reticulum] ⇌ crm170250(O) [Golgi apparatus]. CRM170250(O)_Tr, no gene assigned.
- crm170250(O) + UDP-glucose → glucrm170250(O) + UDP in the endoplasmic reticulum. GLUCRM170_250O, no gene assigned.
- glucrm180240 + H2O ⇌ crm180240 + glc-A in the endoplasmic reticulum. GLUCRM180_240CEREBROSIDASE, no gene assigned.
- crm180240 + UDP-glucose → glucrm180240 + UDP in the endoplasmic reticulum. GLUCRM180_240, no gene assigned.
- glucrm180260(O) + H2O ⇌ crm180260(O) + glc-A in the endoplasmic reticulum. GLUCRM180_260OCEREBROSIDASE, no gene assigned.
- crm180260(O) [endoplasmic reticulum] ⇌ crm180260(O) [Golgi apparatus]. CRM180260(O)_Tr, no gene assigned.
- crm180260(O) + UDP-glucose → glucrm180260(O) + UDP in the endoplasmic reticulum. GLUCRM180_260O, no gene assigned.
- glucrm180260 + H2O ⇌ crm180260 + glc-A in the endoplasmic reticulum. GLUCRM180_260CEREBROSIDASE, no gene assigned.
- crm180260 + UDP-glucose → glucrm180260 + UDP in the endoplasmic reticulum. GLUCRM180_260, no gene assigned.
- glucrm200160 + H2O ⇌ crm200160 + glc-A in the endoplasmic reticulum. GLUCRM200_160CEREBROSIDASE, no gene assigned.
- crm200160 + UDP-glucose → glucrm200160 + UDP in the endoplasmic reticulum. GLUCRM200_160, no gene assigned.
- glucrm200220(O) + H2O ⇌ crm200220(O) + glc-A in the endoplasmic reticulum. GLUCRM200_220OCEREBROSIDASE, no gene assigned.
- crm200220(O) [endoplasmic reticulum] ⇌ crm200220(O) [Golgi apparatus]. CRM200220(O)_Tr, no gene assigned.
- crm200220(O) + UDP-glucose → glucrm200220(O) + UDP in the endoplasmic reticulum. GLUCRM200_220O, no gene assigned.
- acoa2219Z + NADH + O2 → acoa2229Z12Z + 2 H2O + NAD+ in the chloroplast. DESAT2229Z12Z, no gene assigned.
- acoa2229Z12Z [chloroplast] ⇌ acoa2229Z12Z [cytosol]. ACOA2229Z12Z_TrC, no gene assigned.
- 1undecag3p + acoa2229Z12Z → 12dgr1102229Z12Zg3p + CoA in the cytosol. 12DGR1102229Z12ZG3P_ACYLTRANSFERASE, no gene assigned.
- 12dgr1102229Z12Zg3p + H2O → 12dgr1102229Z12Z + Phosphate in the cytosol. 12DGR1102229Z12ZG3P_PHOSPHATIDATEPHOSPHATASE, no gene assigned.
- 12dgr1102229Z12Z + cdpchol → CMP + pchol1102229Z12Z in the cytosol. PCHOL1102229Z12Z_SYN, no gene assigned.
- acoa2229Z12Z + Glycerol 3-phosphate → 1docosadi(9Z12Z)g3p + CoA in the cytosol. 1DOCOSADI(9Z12Z)G3P_ACYLTRANSFERASE, no gene assigned.
- 1docosadi(9Z12Z)g3p + acoa1433Z6Z9Z → 12dgr2229Z12Z1433Z6Z9Zg3p + CoA in the cytosol. 12DGR2229Z12Z1433Z6Z9ZG3P_ACYLTRANSFERASE, no gene assigned.
- 12dgr2229Z12Z1433Z6Z9Zg3p + H2O → 12dgr2229Z12Z1433Z6Z9Z + Phosphate in the cytosol. 12DGR2229Z12Z1433Z6Z9ZG3P_PHOSPHATIDATEPHOSPHATASE, no gene assigned.
- 12dgr2229Z12Z1433Z6Z9Z + cdpchol → CMP + pchol2229Z12Z1433Z6Z9Z in the cytosol. PCHOL2229Z12Z1433Z6Z9Z_SYN, no gene assigned.
- acoa2229Z12Z + NADH + O2 → acoa2239Z12Z15Z + 2 H2O + NAD+ in the cytosol. DESAT2239Z12Z15Zc, no gene assigned.
- acoa2229Z12Z + NADH + O2 → acoa2239Z12Z15Z + 2 H2O + NAD+ in the chloroplast. DESAT2239Z12Z15Z, no gene assigned.
- acoa2239Z12Z15Z + Glycerol 3-phosphate → 1docosatri(9Z12Z15Z)g3p + CoA in the chloroplast. 1DOCOSATRI(9Z12Z15Z)G3P_ACYLTRANSFERASE1, no gene assigned.
- acoa2239Z12Z15Z + NADH + O2 → acoa2249Z12Z15Z18Z + 2 H2O + NAD+ in the chloroplast. DESAT2249Z12Z15Z18Z, no gene assigned.
- ac2219Z + 2 Reduced ferredoxin + 2 H+ + O2 → ac2229Z12Z + 2 Oxidized ferredoxin + 2 H2O in the chloroplast. DESATAC2229Z12Z[h], no gene assigned.
- ac2229Z12Z + ATP + CoA → acoa2229Z12Z + AMP + Diphosphate in the chloroplast. AC2229Z12Z_OXIDATION, no gene assigned.
- ac2229Z12Z [cytosol] ⇌ ac2229Z12Z [chloroplast]. AC2229Z12Z_TrH, no gene assigned.
- ac2229Z12Z + 2 Reduced ferredoxin + 2 H+ + O2 → ac2239Z12Z15Z + 2 Oxidized ferredoxin + 2 H2O in the chloroplast. DESATAC2239Z12Z15Z[h], no gene assigned.
- ac2239Z12Z15Z + ATP + CoA → acoa2239Z12Z15Z + AMP + Diphosphate in the chloroplast. AC2239Z12Z15Z_OXIDATION, no gene assigned.
- ATP + CoA + docosac → AMP + docoscoa + Diphosphate in the chloroplast. FACOAL220h, no gene assigned.
- docoscoa + Glycerol 3-phosphate → 1docosg3p + CoA in the chloroplast. 1DOCOSG3P_ACYLTRANSFERASE1, no gene assigned.
- 1decag3p + docoscoa → CoA + pa100220 in the chloroplast. AGPAT100220[h], no gene assigned.
- CTP + pa100220 → cdp12dgr100220 + Diphosphate in the chloroplast. CDPDAGS100220, no gene assigned.
- cdp12dgr100220 + pg100220 → clpn100220100220 + CMP in the chloroplast. CLPN100220100220_SYN, no gene assigned.
- clpn100220100220 + H2O → pa100220 + pg100220 in the chloroplast. CLPN100220100220HYDROLASE, no gene assigned.
- cdp12dgr100220 + Glycerol 3-phosphate → CMP + pgp100220 in the chloroplast. PGPS100220H, no gene assigned.
- H2O + pgp100220 → pg100220 + Phosphate in the chloroplast. PGPP100220H, no gene assigned.
- docoscoa [chloroplast] ⇌ docoscoa [cytosol]. docoscoa_TRANSFERASE1, no gene assigned.
- docoscoa [chloroplast] ⇌ docoscoa(O) [endoplasmic reticulum]. docoscoa(O)_TR, no gene assigned.
- docoscoa(O) + Sphinganine → CoA + dhcrm200220(O) + H+ in the endoplasmic reticulum. DHCER200_220O, no gene assigned.
- dhcrm200220(O) + 6 H+ + NADPH + O2 → crm200220(O) + 2 H2O + NADP+ in the endoplasmic reticulum. CER200_220O_SYN, no gene assigned.
- 12dgr1619Z1123Z6Z + docoscoa → CoA + Triacylglycerol (16:1(9Z)/11:2(3Z6Z)/22:0)) in the chloroplast. TG1619Z1123Z6Z220, no gene assigned.
- docoscoa + NADH + O2 → acoa2219Z + 2 H2O + NAD+ in the chloroplast. DESAT2219Z, no gene assigned.
- docosaACP [chloroplast] + 4 H+ [chloroplast] + Malonyl-[acyl-carrier protein] [chloroplast] → acyl carrier protein [chloroplast] + CO2 [chloroplast] + H2O [cytosol] + ttcosaACP [chloroplast]. FACOAL240_ACP, no gene assigned.
- H2O + ttcosaACP → acyl carrier protein + Lignoceric acid in the chloroplast. FA240ACPHi, no gene assigned.
- Lignoceric acid [cytosol] ⇌ Lignoceric acid [chloroplast]. AC240_TrH, no gene assigned.
- 2 Reduced ferredoxin + 2 H+ + Lignoceric acid + O2 → ac2419Z + 2 Oxidized ferredoxin + 2 H2O in the chloroplast. DESATAC2419Z[h], no gene assigned.
- ac2419Z + ATP + CoA → acoa2419Z + AMP + Diphosphate in the chloroplast. AC2419Z_OXIDATION, no gene assigned.
- 1butag3p + acoa2419Z → 12dgr402419Zg3p + CoA in the chloroplast. 12DGR402419ZG3P_ACYLTRANSFERASE1, no gene assigned.
- 12dgr402419Zg3p + H2O → 12dgr402419Z + Phosphate in the chloroplast. 12DGR402419Z_PHOSPHATIDATEPHOSPHATASE1, no gene assigned.
- 12dgr402419Z + acoa2419Z + 2 H+ → CoA + Triacylglycerol (4:0/24:19Z/24:19Z) in the chloroplast. TG402419Z2419Z, no gene assigned.
- acoa2419Z + Glycerol 3-phosphate → 1tetracosa(9Z)g3p + CoA in the chloroplast. 1TETRACOSA(9Z)G3P_ACYLTRANSFERASE1, no gene assigned.
- 1tetracosa(9Z)g3p + acoa1126Z9Z → 12dgr2419Z1126Z9Zg3p + CoA in the chloroplast. 12DGR2419Z1126Z9ZG3P_ACYLTRANSFERASE1, no gene assigned.
- 12dgr2419Z1126Z9Zg3p + H2O → 12dgr2419Z1126Z9Z + Phosphate in the chloroplast. 12dgr2419Z1126Z9Z_PHOSPHATIDATEPHOSPHATASE1, no gene assigned.
- 12dgr2419Z1126Z9Z + cdpea → CMP + pe2419Z1126Z9Z in the chloroplast. ETHAPT2419Z1126Z9Zh, no gene assigned.
- 1decag3p + acoa2419Z → CoA + pa1002419Z in the chloroplast. AGPAT1002419Z[h], no gene assigned.
- CTP + pa1002419Z → cdp12dgr1002419Z + Diphosphate in the chloroplast. CDPDAGS1002419Z, no gene assigned.
- cdp12dgr1002419Z + pg1002419Z → clpn1002419Z1002419Z + CMP in the chloroplast. CLPN1002419Z1002419Z_SYN, no gene assigned.
- clpn1002419Z1002419Z + H2O → pa1002419Z + pg1002419Z in the chloroplast. CLPN1002419Z1002419ZHYDROLASE, no gene assigned.
- cdp12dgr1002419Z + Glycerol 3-phosphate → CMP + pgp1002419Z in the chloroplast. PGPS1002419ZH, no gene assigned.
- H2O + pgp1002419Z → pg1002419Z + Phosphate in the chloroplast. PGPP1002419ZH, no gene assigned.
- 12dgr110110 + acoa2419Z → CoA + Triacylglycerol (11:0/11:0/24:1(9Z)) in the chloroplast. TG1101102419Z, no gene assigned.
- ac2419Z + 2 Reduced ferredoxin + 2 H+ + O2 → ac2426Z9Z + 2 Oxidized ferredoxin + 2 H2O in the chloroplast. DESATAC2426Z9Z[h], no gene assigned.
- ac2426Z9Z + ATP + CoA → acoa2426Z9Z + AMP + Diphosphate in the chloroplast. AC2426Z9Z_OXIDATION, no gene assigned.
- acoa2426Z9Z [chloroplast] ⇌ acoa2426Z9Z [cytosol]. ACOA2426Z9Z_TrC, no gene assigned.
- acoa2426Z9Z + Glycerol 3-phosphate → 1tetracosadi(6Z9Z)g3p + CoA in the cytosol. 1TETRACOSADI(6Z9Z)G3P_ACYLTRANSFERASE, no gene assigned.
- 1tetracosadi(6Z9Z)g3p + acoa1433Z6Z9Z → 12dgr2426Z9Z1433Z6Z9Zg3p + CoA in the cytosol. 12DGR2426Z9Z1433Z6Z9ZG3P_ACYLTRANSFERASE, no gene assigned.
- 12dgr2426Z9Z1433Z6Z9Zg3p + H2O → 12dgr2426Z9Z1433Z6Z9Z + Phosphate in the cytosol. 12DGR2426Z9Z1433Z6Z9ZG3P_PHOSPHATIDATEPHOSPHATASE, no gene assigned.
- 12dgr2426Z9Z1433Z6Z9Z + cdpchol → CMP + pchol2426Z9Z1433Z6Z9Z in the cytosol. PCHOL2426Z9Z1433Z6Z9Z_SYN, no gene assigned.
- ac2419Z + 2 Reduced ferredoxin + 2 H+ + O2 → ac2429Z12Z + 2 Oxidized ferredoxin + 2 H2O in the chloroplast. DESATAC2429Z12Z[h], no gene assigned.
- ac2429Z12Z + ATP + CoA → acoa2429Z12Z + AMP + Diphosphate in the chloroplast. AC2429Z12Z_OXIDATION, no gene assigned.
- acoa2429Z12Z + Glycerol 3-phosphate → 1tetracosadi(9Z12Z)g3p + CoA in the chloroplast. 1TETRACOSADI(9Z12Z)G3P_ACYLTRANSFERASE1, no gene assigned.
- 1tetracosadi(9Z12Z)g3p + acoa1123Z6Z → 12dgr2429Z12Z1123Z6Zg3p + CoA in the chloroplast. 12DGR2429Z12Z1123Z6ZG3P_ACYLTRANSFERASE1, no gene assigned.
- 12dgr2429Z12Z1123Z6Zg3p + H2O → 12dgr2429Z12Z1123Z6Z + Phosphate in the chloroplast. 12DGR2429Z12Z1123Z6Z_PHOSPHATIDATEPHOSPHATASE1, no gene assigned.
- 12dgr2429Z12Z1123Z6Z + acoa1419Z + 10 H+ → CoA + Triacylglycerol (24:2(9Z12Z)/11:2(3Z6Z)/14:1(9Z)) in the chloroplast. TG2429Z12Z1123Z6Z1419Z, no gene assigned.
- 12dgr160100 + acoa2429Z12Z → CoA + Triacylglycerol (16:0/10:0/24:2(9Z,12Z)) in the chloroplast. TG1601002429Z12Z, no gene assigned.
- ATP + CoA + Lignoceric acid → AMP + Diphosphate + ttccoa in the chloroplast. FACOAL240h, no gene assigned.
- Glycerol 3-phosphate + ttccoa → 1tetracosag3p + CoA in the chloroplast. 1TETRACOSAG3P_ACYLTRANSFERASE1, no gene assigned.
- 1tetracosag3p + acoa1123Z6Z → 12dgr2401123Z6Zg3p + CoA in the chloroplast. 12DGR2401123Z6ZG3P_ACYLTRANSFERASE1, no gene assigned.
- 12dgr2401123Z6Zg3p + H2O → 12dgr2401123Z6Z + Phosphate in the chloroplast. 12DGR2401123Z6Z_PHOSPHATIDATEPHOSPHATASE1, no gene assigned.
- 12dgr2401123Z6Z + acoa1123Z6Z → CoA + Triacylglycerol (24:0/11:2(3Z6Z)/11:2(3Z6Z)) in the chloroplast. TG2401123Z6Z1123Z6Z, no gene assigned.
- 12dgr1501116Z + ttccoa → CoA + Triacylglycerol (15:0/11:1(6Z)/24:0) in the chloroplast. TG1501116Z240, no gene assigned.
- 12dgr801123Z6Z + ttccoa → CoA + Triacylglycerol (8:0/11:23Z6Z/24:0) in the chloroplast. TG801123Z6Z240, no gene assigned.
- ttccoa [chloroplast] ⇌ ttccoa [cytosol]. ttccoa_TRANSFERASE1, no gene assigned.
- Glycerol 3-phosphate + ttccoa → 1tetracosag3p + CoA in the cytosol. 1TETRACOSAG3P_ACYLTRANSFERASE, no gene assigned.
- 1tetracosag3p + acoa1433Z6Z9Z → 12dgr2401433Z6Z9Zg3p + CoA in the cytosol. 12DGR2401433Z6Z9ZG3P_ACYLTRANSFERASE, no gene assigned.
- 12dgr2401433Z6Z9Zg3p + H2O → 12dgr2401433Z6Z9Z + Phosphate in the cytosol. 12DGR2401433Z6Z9ZG3P_PHOSPHATIDATEPHOSPHATASE, no gene assigned.
- 12dgr2401433Z6Z9Z + cdpchol → CMP + pchol2401433Z6Z9Z in the cytosol. PCHOL2401433Z6Z9Z_SYN, no gene assigned.
- ttccoa [cytosol] ⇌ ttccoa [endoplasmic reticulum]. ttccoa_TRANSFERASE3, no gene assigned.
- Sphinganine + ttccoa → CoA + dhcrm180240 in the endoplasmic reticulum. DHCER180_240, no gene assigned.
- dhcrm180240 + 2 H+ + NADPH + O2 → crm180240 + 2 H2O + NADP+ in the endoplasmic reticulum. CER180_240_SYN, no gene assigned.
- NADH + O2 + ttccoa → acoa2419Z + 2 H2O + NAD+ in the cytosol. DESAT2419Zc, no gene assigned.
- acoa2419Z + Glycerol 3-phosphate → 1tetracosa(9Z)g3p + CoA in the cytosol. 1TETRACOSA(9Z)G3P_ACYLTRANSFERASE, no gene assigned.
- 1tetracosa(9Z)g3p + acoa1433Z6Z9Z → 12dgr2419Z1433Z6Z9Zg3p + CoA in the cytosol. 12DGR2419Z1433Z6Z9ZG3P_ACYLTRANSFERASE, no gene assigned.
- 12dgr2419Z1433Z6Z9Zg3p + H2O → 12dgr2419Z1433Z6Z9Z + Phosphate in the cytosol. 12DGR2419Z1433Z6Z9ZG3P_PHOSPHATIDATEPHOSPHATASE, no gene assigned.
- 12dgr2419Z1433Z6Z9Z + cdpchol → CMP + pchol2419Z1433Z6Z9Z in the cytosol. PCHOL2419Z1433Z6Z9Z_SYN, no gene assigned.
- acoa2419Z + NADH + O2 → acoa2426Z9Z + 2 H2O + NAD+ in the cytosol. DESAT2426Z9Zc, no gene assigned.
- NADH + O2 + ttccoa → acoa2419Z + 2 H2O + NAD+ in the chloroplast. DESAT2419Z, no gene assigned.
- 4 H+ + Malonyl-[acyl-carrier protein] + ttcosaACP → acyl carrier protein + CO2 + H2O + hexacosaACP in the chloroplast. FACOAL260_ACP, no gene assigned.
- H2O + hexacosaACP → acyl carrier protein + hexc in the chloroplast. FA260ACPHi, no gene assigned.
- 2 Reduced ferredoxin + 2 H+ + hexc + O2 → ac2619Z + 2 Oxidized ferredoxin + 2 H2O in the chloroplast. DESATAC2619Z[h], no gene assigned.
- ac2619Z + ATP + CoA → acoa2619Z + AMP + Diphosphate in the chloroplast. AC2619Z_OXIDATION, no gene assigned.
- acoa2619Z + Glycerol 3-phosphate → 1hexacosa(9Z)g3p + CoA in the chloroplast. 1HEXACOSA(9Z)G3P_ACYLTRANSFERASE1, no gene assigned.
- 1hexacosa(9Z)g3p + acoa1119Z → 12dgr2619Z1119Zg3p + CoA in the chloroplast. 12DGR2619Z1119ZG3P_ACYLTRANSFERASE1, no gene assigned.
- 12dgr2619Z1119Zg3p + H2O → 12dgr2619Z1119Z + Phosphate in the chloroplast. 12DGR2619Z1119Z_PHOSPHATIDATEPHOSPHATASE1, no gene assigned.
- 12dgr2619Z1119Z + acoa1123Z6Z → CoA + Triacylglycerol (26:1(9Z)/11:1(9Z)/11:2(3Z6Z)) in the chloroplast. TG2619Z1119Z1123Z6Z, no gene assigned.
- 1hexacosa(9Z)g3p + acoa1123Z6Z → 12dgr2619Z1123Z6Zg3p + CoA in the chloroplast. 12DGR2619Z1123Z6ZG3P_ACYLTRANSFERASE1, no gene assigned.
- 12dgr2619Z1123Z6Zg3p + H2O → 12dgr2619Z1123Z6Z + Phosphate in the chloroplast. 12DGR2619Z1123Z6Z_PHOSPHATIDATEPHOSPHATASE1, no gene assigned.
- 12dgr2619Z1123Z6Z + acoa1123Z6Z → CoA + Triacylglycerol (26:1(9Z)/11:2(3Z6Z)/11:2(3Z6Z)) in the chloroplast. TG2619Z1123Z6Z1123Z6Z, no gene assigned.
- acoa2619Z [chloroplast] ⇌ acoa2619Z [cytosol]. ACOA2619Z_TrC, no gene assigned.
- acoa2619Z + Glycerol 3-phosphate → 1hexacosa(9Z)g3p + CoA in the cytosol. 1HEXACOSA(9Z)G3P_ACYLTRANSFERASE, no gene assigned.
- 1hexacosa(9Z)g3p + Octanoyl-CoA (n-C8:0CoA) → 12dgr2619Z80g3p + CoA in the cytosol. 12DGR2619Z80G3P_ACYLTRANSFERASE, no gene assigned.
- 12dgr2619Z80g3p + H2O → 12dgr2619Z80 + Phosphate in the cytosol. 12DGR2619Z80G3P_PHOSPHATIDATEPHOSPHATASE, no gene assigned.
- 12dgr2619Z80 + cdpchol → CMP + pchol2619Z80 in the cytosol. PCHOL2619Z80_SYN, no gene assigned.
- ATP + CoA + hexc → AMP + hexccoa + Diphosphate in the chloroplast. FACOAL260h, no gene assigned.
- Glycerol 3-phosphate + hexccoa → 1hexacosag3p + CoA in the chloroplast. 1HEXACOSAG3P_ACYLTRANSFERASE1, no gene assigned.
- 1hexacosag3p + acoa1426Z9Z → 12dgr2601426Z9Zg3p + CoA in the chloroplast. 12DGR2601426Z9ZG3P_ACYLTRANSFERASE1, no gene assigned.
- 12dgr2601426Z9Zg3p + H2O → 12dgr2601426Z9Z + Phosphate in the chloroplast. 12DGR2601426Z9Z_PHOSPHATIDATEPHOSPHATASE1, no gene assigned.
- 12dgr2601426Z9Z + acoa1433Z6Z9Z → CoA + Triacylglycerol (26:0/14:2(6Z9Z)/14:3(3Z6Z9Z)) in the chloroplast. TG2601426Z9Z1433Z6Z9Z, no gene assigned.
- 1hexacosag3p + Octanoyl-CoA (n-C8:0CoA) → 12dgr26080g3p + CoA in the chloroplast. 12DGR26080G3P_ACYLTRANSFERASE1, no gene assigned.
- 12dgr26080g3p + H2O → 12dgr26080 + Phosphate in the chloroplast. 12DGR26080_PHOSPHATIDATEPHOSPHATASE1, no gene assigned.
- 12dgr26080 + nonacoa → CoA + Triacylglycerol (26:0/8:0/9:0) in the chloroplast. TG2608090, no gene assigned.
- hexccoa [chloroplast] ⇌ hexccoa [cytosol]. ACOA260_TrC, no gene assigned.
- hexccoa [chloroplast] ⇌ hexccoa [endoplasmic reticulum]. ACOA260_TrR, no gene assigned.
- hexccoa + Sphinganine → CoA + dhcrm180260 in the endoplasmic reticulum. DHCER180_260, no gene assigned.
- dhcrm180260 + 2 H+ + NADPH + O2 → crm180260 + 2 H2O + NADP+ in the endoplasmic reticulum. CER180_260_SYN, no gene assigned.
- hexccoa [chloroplast] ⇌ hexccoa(O) [endoplasmic reticulum]. hexccoa(O)_TR, no gene assigned.
- hexccoa(O) + Sphinganine → CoA + dhcrm180260(O) in the endoplasmic reticulum. DHCER180_260O, no gene assigned.
- dhcrm180260(O) + 2 H+ + NADPH + O2 → crm180260(O) + 2 H2O + NADP+ in the endoplasmic reticulum. CER180_260O_SYN, no gene assigned.
- 4 H+ + hexacosaACP + Malonyl-[acyl-carrier protein] → acyl carrier protein + CO2 + H2O + octacosaACP in the chloroplast. FACOAL280_ACP, no gene assigned.
- H2O + octacosaACP → acyl carrier protein + octaac in the chloroplast. FA280ACPHi, no gene assigned.
- 2 Reduced ferredoxin + 2 H+ + O2 + octaac → ac28112Z + 2 Oxidized ferredoxin + 2 H2O in the chloroplast. DESATAC28112Z[h], no gene assigned.
- ac28112Z + ATP + CoA → acoa28112Z + AMP + Diphosphate in the chloroplast. AC28112Z_OXIDATION, no gene assigned.
- acoa28112Z + Glycerol 3-phosphate → 1octacosa(12Z)g3p + CoA in the chloroplast. 1OCTACOSA(12Z)G3P_ACYLTRANSFERASE1, no gene assigned.
- 1octacosa(12Z)g3p + acoa1123Z6Z → 12dgr28112Z1123Z6Zg3p + CoA in the chloroplast. 12DGR28112Z1123Z6ZG3P_ACYLTRANSFERASE1, no gene assigned.
- 12dgr28112Z1123Z6Zg3p + H2O → 12dgr28112Z1123Z6Z + Phosphate in the chloroplast. 12DGR28112Z1123Z6Z_PHOSPHATIDATEPHOSPHATASE1, no gene assigned.
- 12dgr28112Z1123Z6Z + acoa1123Z6Z + 2 H+ → CoA + Triacylglycerol (28:1(12Z)/11:2(3Z6Z)/11:2(3Z6Z)) in the chloroplast. TG28112Z1123Z6Z1123Z6Z, no gene assigned.
- 2 Reduced ferredoxin + 2 H+ + O2 + octaac → ac2819Z + 2 Oxidized ferredoxin + 2 H2O in the chloroplast. DESATAC2819Z[h], no gene assigned.
- ac2819Z + ATP + CoA → acoa2819Z + AMP + Diphosphate in the chloroplast. AC2819Z_OXIDATION, no gene assigned.
- acoa2819Z + Glycerol 3-phosphate → 1octacosa(9Z)g3p + CoA in the chloroplast. 1OCTACOSA(9Z)G3P_ACYLTRANSFERASE1, no gene assigned.
- 1octacosa(9Z)g3p + Decanoyl-CoA (n-C10:0CoA) → 12dgr2819Z100g3p + CoA in the chloroplast. 12DGR2819Z100G3P_ACYLTRANSFERASE1, no gene assigned.
- 12dgr2819Z100g3p + H2O → 12dgr2819Z100 + Phosphate in the chloroplast. 12DGR2819Z100_PHOSPHATIDATEPHOSPHATASE1, no gene assigned.
- 12dgr2819Z100 + acoa1123Z6Z + 2 H+ → CoA + Triacylglycerol (28:1(9Z)/10:0/11:2(3Z6Z)) in the chloroplast. TG2819Z1001123Z6Z, no gene assigned.
- 1octacosa(9Z)g3p + acoa1123Z6Z → 12dgr2819Z1123Z6Zg3p + CoA in the chloroplast. 12DGR2819Z1123Z6ZG3P_ACYLTRANSFERASE1, no gene assigned.
- 12dgr2819Z1123Z6Zg3p + H2O → 12dgr2819Z1123Z6Z + Phosphate in the chloroplast. 12DGR2819Z1123Z6Z_PHOSPHATIDATEPHOSPHATASE1, no gene assigned.
- 12dgr2819Z1123Z6Z + acoa1123Z6Z + 2 H+ → CoA + Triacylglycerol (28:1(9Z)/11:2(3Z6Z)/11:2(3Z6Z)) in the chloroplast. TG2819Z1123Z6Z1123Z6Z, no gene assigned.
- 12dgr2819Z1123Z6Z + acoa1419Z → CoA + Triacylglycerol (28:1(9Z)/11:2(3Z6Z)/14:1(9Z)) in the chloroplast. TG2819Z1123Z6Z1419Z, no gene assigned.
- 12dgr2819Z1123Z6Z + ptdcacoa → CoA + Triacylglycerol (28:1(9Z)/11:2(3Z6Z)/15:0) in the chloroplast. TG2819Z1123Z6Z150, no gene assigned.
- ATP + CoA + octaac → AMP + octacoa + Diphosphate in the chloroplast. FACOAL280h, no gene assigned.
- Glycerol 3-phosphate + octacoa → 1octacosag3p + CoA in the chloroplast. 1OCTACOSAG3P_ACYLTRANSFERASE1, no gene assigned.
- 1octacosag3p + undeccoa → 12dgr280110g3p + CoA in the chloroplast. 12DGR280110G3P_ACYLTRANSFERASE1, no gene assigned.
- 12dgr280110g3p + H2O → 12dgr280110 + Phosphate in the chloroplast. 12DGR280110_PHOSPHATIDATEPHOSPHATASE1, no gene assigned.
- 12dgr280110 + acoa1426Z9Z → CoA + Triacylglycerol (28:0/11:0/14:2(6Z9Z)) in the chloroplast. TG2801101426Z9Z, no gene assigned.
- 1octacosag3p + acoa1426Z9Z → 12dgr2801426Z9Zg3p + CoA in the chloroplast. 12dgr2801426Z9Zg3p_ACYLTRANSFERASE1, no gene assigned.
- 12dgr2801426Z9Zg3p + H2O → 12dgr2801426Z9Z + Phosphate in the chloroplast. 12dgr2801426Z9Z_PHOSPHATIDATEPHOSPHATASE1, no gene assigned.
- 12dgr2801426Z9Z + UDP-galactose → mgdg2801426Z9Z + UDP in the chloroplast. MGDG2801426Z9Z_SYN, no gene assigned.
- octacoa [chloroplast] ⇌ octacoa [cytosol]. ACOA280_TrC, no gene assigned.
- NADH + O2 + octacoa → acoa2819Z + 2 H2O + NAD+ in the chloroplast. DESAT2819Z, no gene assigned.
- 4 H+ + Malonyl-[acyl-carrier protein] + octacosaACP → acyl carrier protein + CO2 + H2O + triacontaACP in the chloroplast. FACOAL300_ACP, no gene assigned.
- H2O + triacontaACP → acyl carrier protein + triacontanac in the chloroplast. FA300ACPHi, no gene assigned.
- 2 Reduced ferredoxin + 2 H+ + O2 + triacontanac → ac30112Z + 2 Oxidized ferredoxin + 2 H2O in the chloroplast. DESATAC30112Z[h], no gene assigned.
- 2 Reduced ferredoxin + 2 H+ + O2 + triacontanac → ac3019Z + 2 Oxidized ferredoxin + 2 H2O in the chloroplast. DESATAC3019Z[h], no gene assigned.
- ac3019Z + ATP + CoA → acoa3019Z + AMP + Diphosphate in the chloroplast. AC3019Z_OXIDATION, no gene assigned.
- acoa3019Z + Glycerol 3-phosphate → 1triaconta(9Z)g3p + CoA in the chloroplast. 1TRIACONTA(9Z)G3P_ACYLTRANSFERASE1, no gene assigned.
- ATP + CoA + triacontanac → AMP + Diphosphate + tricontcoa in the chloroplast. FACOAL300h, no gene assigned.
- Glycerol 3-phosphate + tricontcoa → 1triacontag3p + CoA in the chloroplast. 1TRIACONTAG3P_ACYLTRANSFERASE1, no gene assigned.
- 1triacontag3p + acoa1123Z6Z → 12dgr3001123Z6Zg3p + CoA in the chloroplast. 12DGR3001123Z6ZG3P_ACYLTRANSFERASE1, no gene assigned.
- 12dgr3001123Z6Zg3p + H2O → 12dgr3001123Z6Z + Phosphate in the chloroplast. 12DGR3001123Z6Z_PHOSPHATIDATEPHOSPHATASE1, no gene assigned.
- 12dgr3001123Z6Z + acoa1123Z6Z + 2 H+ → CoA + Triacylglycerol (30:0/11:2(3Z6Z)/11:2(3Z6Z)) in the chloroplast. TG3001123Z6Z1123Z6Z, no gene assigned.
- 12dgr3001123Z6Z + acoa1126Z9Z + 2 H+ → CoA + Triacylglycerol (30:0/11:2(3Z6Z)/11:2(6Z9Z)) in the chloroplast. TG3001123Z6Z1126Z9Z, no gene assigned.
- tricontcoa [chloroplast] ⇌ tricontcoa [cytosol]. ACOA300_TrC, no gene assigned.
- NADH + O2 + tricontcoa → acoa3019Z + 2 H2O + NAD+ in the chloroplast. DESAT3019Z, no gene assigned.
- arachACP + 4 H+ + Malonyl-[acyl-carrier protein] → acyl carrier protein + CO2 + docosaACP(2OH) + H2O in the chloroplast. FACOAL220(2OH)_ACP, no gene assigned.
- docosaACP(2OH) + H2O → acyl carrier protein + docosac(2OH) in the chloroplast. FA220(2OH)ACPHi, no gene assigned.
- ATP + CoA + docosac(2OH) → AMP + docoscoa(2OH) + Diphosphate in the chloroplast. FACOAL220(2OH)h, no gene assigned.
- docoscoa(2OH) [chloroplast] ⇌ docoscoa(2OH) [cytosol]. docoscoa(2OH)_TRANSFERASE1, no gene assigned.
- docosaACP(2OH) + 4 H+ + Malonyl-[acyl-carrier protein] → acyl carrier protein + CO2 + H2O + ttcosaACP(2OH) in the chloroplast. FACOAL240(2OH)_ACP, no gene assigned.
- H2O + ttcosaACP(2OH) → acyl carrier protein + lgnc(2OH) in the chloroplast. FA240(2OH)ACPHi, no gene assigned.
- ATP + CoA + lgnc(2OH) → AMP + Diphosphate + ttccoa(2OH) in the chloroplast. FACOAL240(2OH)h, no gene assigned.
- ttccoa(2OH) [chloroplast] ⇌ ttccoa(2OH) [cytosol]. ttccoa(2OH)_TRANSFERASE1, no gene assigned.
- NADPH + trans-3-cis-11-vacceoyl-[acyl-carrier protein] → NADP+ + cis-octadec-11-enoyl-[acyl-carrier protein] ((11Z)-n-C18:1) in the chloroplast. enoyl-[acyl-carrier-protein] reductase (NADPH) ((11Z)-n-C18:1) (EC 1.3.1.10), encoded by GENE4065936 and (GENE4062597 or GENE4068694 or GENE4063180 or GENE4067444 or GENE4066145 or GENE4062498 or GENE4062497). MetaNetX MNXR97862.
- 4 H+ + Malonyl-[acyl-carrier protein] + Palmitoyl-ACP (n-C16:0ACP) → acyl carrier protein + CO2 + H2O + Octadecanoyl-ACP (n-C18:0ACP) in the chloroplast. FACOAL180_ACP, no gene assigned.
- Reduced flavoprotein (cytochrome P-450) + O2 + tetradecanoate (n-C14:0) → Oxidized flavoprotein (cytochrome P-450) + H2O + omega hydroxy tetradecanoate (n-C14:0) in the chloroplast. fatty acid omega-hydroxylase (14:0), no gene assigned. MetaNetX MNXR138338.
- Oxidized flavoprotein (cytochrome P-450) + NADPH ⇌ Reduced flavoprotein (cytochrome P-450) + NADP+ in the chloroplast. cytochrome P-450 reductase, chloroplast (EC 1.6.2.4), encoded by GENE4067522 or GENE4063139 or GENE4067726 or GENE4068991. KEGG R05102; MetaNetX MNXR109319.
- 2 Reduced ferredoxin [chloroplast] + 2 H+ [cytosol] + O2 [chloroplast] + tetradecanoate (n-C14:0) [chloroplast] → ac1413Z [chloroplast] + 2 Oxidized ferredoxin [chloroplast] + 2 H2O [chloroplast]. DESATAC1413Z[h], no gene assigned.
- ac1413Z + ATP + CoA → acoa1413Z + AMP + Diphosphate in the chloroplast. AC1413Z_OXIDATION, no gene assigned.
- 2 Reduced ferredoxin [chloroplast] + 2 H+ [cytosol] + O2 [chloroplast] + tetradecanoate (n-C14:0) [chloroplast] → ac1416Z [chloroplast] + 2 Oxidized ferredoxin [chloroplast] + 2 H2O [chloroplast]. DESATAC1416Z[h], no gene assigned.
- ac1416Z + ATP + CoA → acoa1416Z + AMP + Diphosphate in the chloroplast. AC1416Z_OXIDATION, no gene assigned.
- 12dgr2901123Z6Z + acoa1416Z + 2 H+ → CoA + Triacylglycerol (29:0/11:2(3Z6Z)/14:1(6Z)) in the chloroplast. TG2901123Z6Z1416Z, no gene assigned.
- 2 Reduced ferredoxin [chloroplast] + 2 H+ [cytosol] + O2 [chloroplast] + tetradecanoate (n-C14:0) [chloroplast] → ac1419Z [chloroplast] + 2 Oxidized ferredoxin [chloroplast] + 2 H2O [chloroplast]. DESATAC1419Z[h], no gene assigned.
- ac1419Z + ATP + CoA → acoa1419Z + AMP + Diphosphate in the chloroplast. AC1419Z_OXIDATION, no gene assigned.
- 1heptdecag3p + acoa1419Z → 12dgr1701419Zg3p + CoA in the chloroplast. 12DGR1701419ZG3P_ACYLTRANSFERASE1, no gene assigned.
- 12dgr1701419Zg3p + H2O → 12dgr1701419Z + Phosphate in the chloroplast. 12DGR1701419Z_PHOSPHATIDATEPHOSPHATASE1, no gene assigned.
- 12dgr1701419Z + hpdcacoa → CoA + Triacylglycerol (17:0/14:1(9Z)/17:0) in the chloroplast. TG1701419Z170, no gene assigned.
- acoa1419Z + Glycerol 3-phosphate → 1tetradece(9Z)g3p + CoA in the chloroplast. 1TETRADECE(9Z)G3P_ACYLTRANSFERASE1, no gene assigned.
- 1tetradece(9Z)g3p + Decanoyl-CoA (n-C10:0CoA) → 12dgr1419Z100g3p + CoA in the chloroplast. 12DGR1419Z100G3P_ACYLTRANSFERASE1, no gene assigned.
- 12dgr1419Z100g3p + H2O → 12dgr1419Z100 + Phosphate in the chloroplast. 12DGR1419Z100_PHOSPHATIDATEPHOSPHATASE1, no gene assigned.
- 12dgr1419Z100 + acoa1133Z6Z9Z → CoA + Triacylglycerol (14:1(9Z)/10:0/11:3(3Z,6Z,9Z)) in the chloroplast. TAG1419Z1001133Z6Z9Z, no gene assigned.
- 1tetradece(9Z)g3p + undeccoa → 12dgr1419Z110g3p + CoA in the chloroplast. 12DGR1419Z110G3P_ACYLTRANSFERASE1, no gene assigned.
- 12dgr1419Z110g3p + H2O → 12dgr1419Z110 + Phosphate in the chloroplast. 12DGR1419Z110_PHOSPHATIDATEPHOSPHATASE1, no gene assigned.
- 12dgr1419Z110 + acoa1133Z6Z9Z → CoA + Triacylglycerol (14:1(9Z)/11:0/11:3(3Z,6Z,9Z)) in the chloroplast. TAG1419Z1101133Z6Z9Z, no gene assigned.
- 1tetradece(9Z)g3p + acoa1116Z → 12dgr1419Z1116Zg3p + CoA in the chloroplast. 12DGR1419Z1116ZG3P_ACYLTRANSFERASE1, no gene assigned.